CoA synthesis in Staphylococcus aureus M0312
Subsystem of AGORA2 Staphylococcus aureus M0312, a genome-scale metabolic model of Staphylococcus aureus M0312, version 2.01. It holds 11 reactions and 11 genes.

- apoprotein + CoA => acyl carrier protein + H+ + adenosine 3,5-bismonophosphate(4-) in the cytosol. acyl-carrier protein synthase (EC 2.7.8.7), encoded by B961_RS12300. MetaNetX MNXR81542.
- 3-methyl-2-oxobutanoate + H2O + 5,10-Methylenetetrahydrofolate => 2-Dehydropantoate + 5,6,7,8-Tetrahydrofolate in the cytosol. 3-methyl-2-oxobutanoate hydroxymethyltransferase (EC 2.1.2.11), encoded by 1224928.3.2187.peg. MetaNetX MNXR3626.
- 2-Dehydropantoate + H+ + NADPH => NADP+ + (R)-Pantoate in the cytosol. 2-dehydropantoate 2-reductase (EC 1.1.1.169), encoded by 1224928.3.2033.peg or 1224928.3.2188.peg.
- beta-alanine + ATP + (R)-Pantoate => AMP + H+ + (R)-Pantothenate + Diphosphate in the cytosol. pantothenate synthase (EC 6.3.2.1), encoded by 1224928.3.2186.peg. MetaNetX MNXR4088.
- ATP + (R)-Pantothenate => D-4-Phosphopantothenate + ADP + H+ in the cytosol. Pantothenate Kinase (EC 2.7.1.33), encoded by 1224928.3.1715_8.peg. Rhea 16376; KEGG R03018; MetaNetX MNXR103050.
- D-4-Phosphopantothenate + ATP + L-cysteine => N-((R)-4-Phosphopantothenoyl)-L-cysteine + AMP + H+ + Diphosphate in the cytosol. Phosphopantothenate-Cysteine Ligase (EC 6.3.2.-, 6.3.2.5), encoded by B961_RS07145. Rhea 25159; KEGG R04230; MetaNetX MNXR103120.
- N-((R)-4-Phosphopantothenoyl)-L-cysteine + H+ => CO2 + Pantetheine 4-phosphate in the cytosol. Phosphopantothenoylcysteine Decarboxylase (EC 4.1.1.36), encoded by 1224928.3.1410.peg or 1224928.3.724.peg. Rhea 16796; KEGG R03269; MetaNetX MNXR103098.
- ATP + H+ + Pantetheine 4-phosphate => Dephospho-CoA + Diphosphate in the cytosol. Phosphopantetheine Adenylyltransferase (Ec 2.7.7.3), encoded by 1224928.3.580_15.peg. MetaNetX MNXR4514.
- ATP + Dephospho-CoA => ADP + CoA + H+ in the cytosol. Dephospho Coenzyme A Kinase (EC 2.7.1.24), encoded by 1224928.3.1274_12.peg. Rhea 18248; KEGG R00130; MetaNetX MNXR97762.
- ATP + pantetheine <=> ADP + H+ + Pantetheine 4-phosphate in the cytosol. ATP:Pantothenate 4-Phosphotransferase (EC 2.7.1.33), encoded by 1224928.3.1715_8.peg. MetaNetX MNXR5843.
- D-4-Phosphopantothenate + CTP + L-cysteine => N-((R)-4-Phosphopantothenoyl)-L-cysteine + CMP + H+ + Diphosphate in the cytosol. (R)-4-Phosphopantothenate:L-Cysteine Ligase Ec:6.3.2.5, encoded by 1224928.3.724.peg. MetaNetX MNXR4400.

Genes: B961_RS12300, 1224928.3.1274_12.peg, 1224928.3.2033.peg, 1224928.3.2188.peg, 1224928.3.2187.peg, 1224928.3.2186.peg, 1224928.3.1715_8.peg, 1224928.3.1410.peg, 1224928.3.724.peg, B961_RS07145, 1224928.3.580_15.peg